One subsystem of AGORA2 Yersinia enterocolitica IP 10393, a genome-scale metabolic model of Yersinia enterocolitica IP 10393, version 2.01: 36 reactions and 40 genes.

- L-2-aminoadipate(1-) + 3 ATP + L-cysteine + H2O + L-valine ⇌ 3 AMP + delta(L-2-Aminoadipyl)-L-cysteinyl-D-valine + 3 H+ + 3 Diphosphate in the cytosol. L-2-aminohexanedioate:L-cysteine:L-valine ligase (AMP-forming, valine-inverting), encoded by WP_005157106.1.
- L-leucine ⇌ (3R)-beta-Leucine in the cytosol. (2S)-alpha-Leucine 2,3-aminomutase, encoded by WP_005159262.1 or D322_RS16220.
- (R)-2,3-Dihydroxy-3-methylbutanoate → 3-methyl-2-oxobutanoate + H2O in the cytosol. dihydroxy-acid dehydratase (2,3-dihydroxy-3-methylbutanoate) (EC 4.2.1.9), encoded by 1243181.3.4018.peg.
- 3-Carboxy-3-hydroxy-4-methylpentanoate + CoA + H+ ⇌ 3-methyl-2-oxobutanoate + Acetyl-CoA + H2O in the cytosol. 3-methyl-2-oxobutanoate synthase (EC 2.3.3.13, 4.1.3.12), encoded by 1243181.3.3691.peg.
- 2-Oxoglutarate + L-valine ⇌ 3-methyl-2-oxobutanoate + L-glutamate in the cytosol. Valine Transaminase (EC 2.6.1.42, 2.6.1.6), encoded by 1243181.3.4016_18.peg.
- Pyruvate + L-valine ⇌ 3-methyl-2-oxobutanoate + L-alanine in the cytosol. Valine-pyruvate aminotransferase, reversible (EC 2.6.1.66), encoded by 1243181.3.1121.peg.
- 2-Oxoglutarate + L-isoleucine ⇌ 3-methyl-2-oxopentanoate + L-glutamate in the cytosol. Isoleucine Transaminase (EC 2.6.1.42), encoded by 1243181.3.4016_18.peg.
- 3-methyl-2-oxopentanoate + CoA + NAD+ → 2-methylbutanoyl-CoA(4-) + CO2 + NADH in the cytosol. 2-oxoisovalerate dehydrogenase (acylating; 3-methyl-2-oxopentanoate) (EC 1.2.1.25), no gene assigned.
- 2 2-methylbutanoyl-CoA(4-) + O2 → 2 2-methylcrotonoyl-CoA(4-) + 2 H2O in the cytosol. (S)-2-methylbutanoyl-CoA:oxygen 2,3-oxidoreductase (EC 1.3.8.1), encoded by D322_RS05940.
- 2-Oxoglutarate + L-leucine ⇌ 4-methyl-2-oxopentanoate + L-glutamate in the cytosol. Leucine Transaminase (EC 2.6.1.42, 2.6.1.6, 2.6.1.67), encoded by 1243181.3.4016_18.peg.
- 4-methyl-2-oxopentanoate + CoA + NAD+ ⇌ CO2 + Isovaleryl-CoA + NADH in the cytosol. 2-oxoisovalerate dehydrogenase (acylating; 4-methyl-2-oxopentaoate) (EC 1.2.1.25), no gene assigned.
- FAD + Isovaleryl-CoA ⇌ 3-methylbut-2-enoyl-CoA(4-) + FADH2 in the cytosol. 3-Methylbutanoyl-CoA:(acceptor) 2,3-oxidoreductase (EC 1.3.8.4), encoded by WP_005156400.1.
- 3-hydroxy-2-methylpropanoate + NAD+ → 2-methyl-3-oxopropanoate + H+ + NADH in the cytosol. 3 hydroxyisobutyrate dehydrogenase (EC 1.1.1.31), encoded by D322_RS15795 or D322_RS14380.
- 2-methyl-3-oxopropanoate + CoA + NAD+ → CO2 + NADH + Propanoyl-CoA in the cytosol. methylmalonate-semialdehyde dehydrogenase (EC 1.2.1.27), encoded by D322_RS13085.
- D-erythro-3-Methylmalate + NAD+ → 2-Oxobutanoate + CO2 + NADH in the cytosol. (2R,3S)-3-methylmalate:NAD+ oxidoreductase, encoded by 1243181.3.3690.peg.
- 2-Oxobutanoate + Hydroxy ethyl Thiamin diphosphate ⇌ (S)-2-Aceto-2-hydroxybutanoate + Thiamine diphosphate in the cytosol. (S)-2-Aceto-2-hydroxybutanoate pyruvate-lyase (carboxylating) (EC 2.2.1.6), encoded by 1243181.3.1779_7.peg or 1243181.3.1780_6.peg or 1243181.3.3696_6.peg or 1243181.3.3697_7.peg or 1243181.3.4014_6.peg or 1243181.3.4015_7.peg.
- (S)-2-Aceto-2-hydroxybutanoate ⇌ (R)-3-Hydroxy-3-methyl-2-oxopentanoate in the cytosol. (S)-2-Aceto-2-hydroxybutanoate isomerase (EC 1.1.1.86, 5.4.99.3), encoded by (D322_RS01140 or WP_005162681.1) or (D322_RS01140 or WP_005162681.1).
- (R)-2,3-Dihydroxy-3-methylpentanoate + NADP+ ⇌ (R)-3-Hydroxy-3-methyl-2-oxopentanoate + H+ + NADPH in the cytosol. (R)-2,3-Dihydroxy-3-methylpentanoate:NADP+ oxidoreductase (EC 1.1.1.86), encoded by (D322_RS01140 or WP_005162681.1) or (D322_RS01140 or WP_005162681.1).
- (S)-2-Aceto-2-hydroxybutanoate + H+ + NADPH ⇌ (R)-2,3-Dihydroxy-3-methylpentanoate + NADP+ in the cytosol. ketol-acid reductoisomerase (2-Acetolactate) (EC 1.1.1.86), encoded by 1243181.3.4023.peg.
- (R)-2,3-Dihydroxy-3-methylpentanoate → 3-methyl-2-oxopentanoate + H2O in the cytosol. Dihydroxy-acid dehydratase (2,3-dihydroxy-3-methylpentanoate) (EC 4.2.1.9), encoded by 1243181.3.4018.peg.
- H+ + Pyruvate + Thiamine diphosphate → CO2 + Hydroxy ethyl Thiamin diphosphate in the cytosol. pyruvatethiamin diphosphate acetaldehydetransferase (EC 2.2.1.6), encoded by D322_RS15550 or ((D322_RS02580 or D322_RS01180) and (D322_RS01175 or D322_RS02575 or WP_004388986.1 or D322_RS19215)) or D322_RS13015 or D322_RS02400 or WP_005157471.1 or D322_RS15550.
- (S)-2-Acetolactate + Thiamine diphosphate ⇌ Hydroxy ethyl Thiamin diphosphate + Pyruvate in the cytosol. 2-Acetolactate pyruvate-lyase (carboxylating) (EC 2.2.1.6), encoded by 1243181.3.1779_7.peg or 1243181.3.1780_6.peg or 1243181.3.3696_6.peg or 1243181.3.3697_7.peg or 1243181.3.4014_6.peg or 1243181.3.4015_7.peg.
- H+ + 2 Pyruvate → (S)-2-Acetolactate + CO2 in the cytosol. acetolactate synthase (EC 2.2.1.6), encoded by WP_005157471.1.
- (S)-2-Acetolactate ⇌ 2-Oxo-3-hydroxyisovalerate in the cytosol. (S)-2-Acetolactate isomerase (EC 5.4.99.3, 1.1.1.86), encoded by 1243181.3.4023.peg.
- (R)-2,3-Dihydroxy-3-methylbutanoate + NADP+ ⇌ 2-Oxo-3-hydroxyisovalerate + H+ + NADPH in the cytosol. ketol-acid reductoisomerase (2,3-dihydroxy-3-methylbutanoate) (EC 1.1.1.86), encoded by 1243181.3.4023.peg.
- (R)-2,3-Dihydroxy-3-methylbutanoate + NADP+ ⇌ (S)-2-Acetolactate + H+ + NADPH in the cytosol. ketol-acid reductoisomerase (2,3-dihydroxy-3-methylbutanoate) (EC 1.1.1.86), encoded by 1243181.3.4023.peg.
- S-Acetyldihydrolipoamide + Thiamine diphosphate → Hydroxy ethyl Thiamin diphosphate + lipoamide in the cytosol. Lipoamide synthase (EC 1.2.4.1), encoded by D322_RS02400.
- 3-Carboxy-2-hydroxy-4-methylpentanoate + NAD+ ⇌ 3-Carboxy-4-methyl-2-oxopentanoate + H+ + NADH in the cytosol. 3-isopropylmalate dehydrogenase (EC 1.1.1.85), encoded by 1243181.3.3690.peg.
- 3-Carboxy-4-methyl-2-oxopentanoate + H+ → 4-methyl-2-oxopentanoate + CO2 in the cytosol. 2-Oxo-4-methyl-3-carboxypentanoate decarboxylation (EC 1.1.1.85), no gene assigned.
- 3-Carboxy-2-hydroxy-4-methylpentanoate ⇌ 2-Isopropylmaleate + H2O in the cytosol. 3-isopropylmalate dehydratase (EC 4.2.1.33), encoded by 1243181.3.3688_16.peg or 1243181.3.3689_15.peg.
- 2-Isopropylmaleate + H2O ⇌ 3-Carboxy-3-hydroxy-4-methylpentanoate in the cytosol. 2-isopropylmalate hydratase (EC 4.2.1.33), encoded by 1243181.3.3688_16.peg or 1243181.3.3689_15.peg.
- 2-methylacetoacetyl-CoA(4-) + CoA → Acetyl-CoA + Propanoyl-CoA in the cytosol. 2-Methylacetyl-CoA thiolase (EC 2.3.1.16), encoded by D322_RS14385 or D322_RS15790.
- H+ + (S)-methylmalonyl-CoA(5-) → CO2 + Propanoyl-CoA in the cytosol. Methylmalonyl Coenzyme A Decarboxylase (EC 4.1.1.9), encoded by WP_005161631.1 or D322_RS09995.
- L-erythro-3-Methylmalyl-CoA ⇌ H2O + H+ + Mesaconyl-CoA in the cytosol. (2R,3S)-2-methylmalyl-CoA hydro-lyase (2-methylfumaryl-CoA-forming), encoded by WP_005165875.1 or D322_RS15795 or D322_RS14380.
- CoA + NAD+ + Propanal → H+ + NADH + Propanoyl-CoA in the cytosol. methylmalonate-semialdehyde dehydrogenase (propanol) (EC 1.2.1.27), encoded by D322_RS08240.
- CoA + 3-oxopropanoate + NAD+ → Acetyl-CoA + CO2 + NADH in the cytosol. methylmalonate-semialdehyde dehydrogenase (malonic semialdehyde) (EC 1.2.1.27), encoded by D322_RS13085.

Subsystem: Valine, leucine, and isoleucine metabolism